AAA027J17_SEED_model (celawson87/reverseEcology): Folate biosynthesis
Organism: an organism or community that the file does not name
4 reactions and 3 genes.
The model file names no subsystems; reactions are grouped by the subsystem or pathway that their identifiers have in BiGG, VMH, KEGG or MetaCyc, so a group may be only a fragment of its pathway.

1. chorismate:L-glutamine aminotransferase, EC 2.6.1.85
   L-Glutamine + Chorismate <=> ADC + L-Glutamate  (cytosol_0)
   Genes: AAA027J17_CDS_178

2. Tetrahydrofolate:L-glutamate gamma-ligase (ADP-forming), EC 6.3.2.17
   ATP + Tetrahydrofolate + L-Glutamate => H+ + Phosphate + THF-L-glutamate + ADP  (cytosol_0)
   Genes: AAA027J17_CDS_700 and AAA027J17_CDS_700

3. 7,8-dihydropteroate:L-glutamate ligase (ADP-forming), EC 6.3.2.17
   Dihydropteroate + ATP + L-Glutamate => H+ + Dihydrofolate + Phosphate + ADP  (cytosol_0)
   Genes: AAA027J17_CDS_700 and AAA027J17_CDS_700

4. 4-amino-4-deoxychorismate pyruvate-lyase, EC 4.1.3.38
   ADC => H+ + Pyruvate + ABEE  (cytosol_0)
   Genes: AAA027J17_CDS_177

Genes: AAA027J17_CDS_177, AAA027J17_CDS_700, AAA027J17_CDS_178